iIS312_20260219_3985 (ranaabarghout/kinGEMs): Transport
Organism: an organism or community that the file does not name
127 reactions.
The model file names no subsystems; reactions are grouped by the subsystem or pathway that their identifiers have in BiGG, VMH, KEGG or MetaCyc, so a group may be only a fragment of its pathway.

1. Uracil transport in via proton symport (URAt2)
   H+ [extracellular space] + Uracil [extracellular space] → H+ [cytosol] + Uracil [cytosol]

2. CO2tp_reverse
   CO2 [peroxisome/glyoxysome] → CO2 [cytosol]

3. CO2tm_reverse
   CO2 [mitochondria] → CO2 [cytosol]

4. ALAtmi_reverse
   L-Alanine [cytosol] → L-Alanine [mitochondria]

5. H2Otm_reverse
   H2O [mitochondria] → H2O [cytosol]

6. THRt2m_reverse
   H+ [mitochondria] + L-Threonine [mitochondria] → H+ [cytosol] + L-Threonine [cytosol]

7. THRt2r_copy2_reverse
   H+ [cytosol] + L-Threonine [cytosol] → H+ [extracellular space] + L-Threonine [extracellular space]

8. PEPt_reverse
   Phosphoenolpyruvate [peroxisome/glyoxysome] → Phosphoenolpyruvate [cytosol]

9. GLYCt_reverse
   Glycerol [extracellular space] → Glycerol [cytosol]

10. NH4t_reverse
   Ammonium [cytosol] → Ammonium [extracellular space]

11. O2t_reverse
   O2 [cytosol] → O2 [extracellular space]

12. PROtm_1_reverse
   H+ [mitochondria] + L-Proline [mitochondria] → H+ [cytosol] + L-Proline [cytosol]

13. PROt2r_copy2_reverse
   H+ [cytosol] + L-Proline [cytosol] → H+ [extracellular space] + L-Proline [extracellular space]

14. L-proline transport via ABC system (PROabc)
   ATP C10H12N5O13P3 [cytosol] + H2O [cytosol] + L-Proline [extracellular space] → ADP C10H12N5O10P2 [cytosol] + H+ [cytosol] + Phosphate [cytosol] + L-Proline [cytosol]

15. ACCOAtm_1_reverse
   Acetyl-CoA [mitochondria] → Acetyl-CoA [cytosol]

16. H2Otp_reverse
   H2O [peroxisome/glyoxysome] → H2O [cytosol]

17. COAtim_reverse
   CoA [mitochondria] → CoA [cytosol]

18. PIt2m_reverse
   H+ [mitochondria] + Phosphate [mitochondria] → H+ [cytosol] + Phosphate [cytosol]

19. NH4tm_reverse
   Ammonium [mitochondria] → Ammonium [cytosol]

20. SUCCtp_reverse
   Succinate [peroxisome/glyoxysome] → Succinate [cytosol]

21. SUCCt2r_reverse
   H+ [cytosol] + Succinate [cytosol] → H+ [extracellular space] + Succinate [extracellular space]

22. DICtm_reverse
   L-Malate [mitochondria] + Succinate [cytosol] → L-Malate [cytosol] + Succinate [mitochondria]

23. CITtam_reverse
   Citrate [mitochondria] + L-Malate [cytosol] → Citrate [cytosol] + L-Malate [mitochondria]

24. CITt2r_reverse
   Citrate [cytosol] + H+ [cytosol] → Citrate [extracellular space] + H+ [extracellular space]

25. AKGMALtm_reverse
   2-Oxoglutarate [cytosol] + L-Malate [mitochondria] → 2-Oxoglutarate [mitochondria] + L-Malate [cytosol]

26. MAL_Ltx_reverse
   L-Malate [cytosol] → L-Malate [peroxisome/glyoxysome]

27. O2tm_reverse
   O2 [mitochondria] → O2 [cytosol]

28. OAtm1_reverse
   Oxaloacetate [mitochondria] → Oxaloacetate [cytosol]

29. HMR_9680_reverse
   Oxaloacetate [cytosol] → Oxaloacetate [peroxisome/glyoxysome]

30. PItx_reverse
   Phosphate [peroxisome/glyoxysome] → Phosphate [cytosol]

31. Htx_reverse
   H+ [peroxisome/glyoxysome] → H+ [cytosol]

32. CYSt2r_reverse
   L-Cysteine [cytosol] + H+ [cytosol] → L-Cysteine [extracellular space] + H+ [extracellular space]

33. NACt_reverse
   Nicotinate [cytosol] → Nicotinate [extracellular space]

34. NCAMUP_reverse
   Nicotinamide [cytosol] → Nicotinamide [extracellular space]

35. NH3te_reverse
   Ammonia [extracellular space] → Ammonia [cytosol]

36. THYMt3r_reverse
   H+ [cytosol] + Thymine [extracellular space] → H+ [extracellular space] + Thymine [cytosol]

37. ORNtg_reverse
   L Ornithine C5H13N2O2 [cytosol] → L Ornithine C5H13N2O2 [peroxisome/glyoxysome]

38. ARGtg_reverse
   L-Arginine [peroxisome/glyoxysome] → L-Arginine [cytosol]

39. ARGt2r_reverse
   L-Arginine [cytosol] + H+ [cytosol] → L-Arginine [extracellular space] + H+ [extracellular space]

40. Gthrdtg_reverse
   Reduced glutathione [peroxisome/glyoxysome] → Reduced glutathione [cytosol]

41. GTHRDt2_reverse
   Reduced glutathione [cytosol] → Reduced glutathione [extracellular space]

42. ASNtg_reverse
   L-Asparagine [peroxisome/glyoxysome] → L-Asparagine [cytosol]

43. ASNt2r_reverse
   L-Asparagine [cytosol] + H+ [cytosol] → L-Asparagine [extracellular space] + H+ [extracellular space]

44. L asparagine reversible transport via proton symport (ASNt2r)
   L-Asparagine [extracellular space] + H+ [extracellular space] → L-Asparagine [cytosol] + H+ [cytosol]

45. GTHOXtg_reverse
   Oxidized glutathione [peroxisome/glyoxysome] → Oxidized glutathione [cytosol]

46. RBLLtg_reverse
   L-Ribulose [peroxisome/glyoxysome] → L-Ribulose [cytosol]

47. RU5PLtg_reverse
   L-Ribulose 5-phosphate [peroxisome/glyoxysome] → L-Ribulose 5-phosphate [cytosol]

48. HMGCOAtx_reverse
   Hydroxymethylglutaryl CoA [peroxisome/glyoxysome] → Hydroxymethylglutaryl CoA [cytosol]

49. UDPGtg_reverse
   UDPglucose [peroxisome/glyoxysome] → UDPglucose [cytosol]

50. UDPGALtg_1_reverse
   UDPgalactose [peroxisome/glyoxysome] → UDPgalactose [cytosol]

51. CMPtm_reverse
   CMP [mitochondria] → CMP [cytosol]

52. GLNtm_reverse
   L-Glutamine [mitochondria] → L-Glutamine [cytosol]

53. GLNt2r_reverse
   L-Glutamine [cytosol] + H+ [cytosol] → L-Glutamine [extracellular space] + H+ [extracellular space]

54. GLUt7m_reverse
   L-Glutamate [mitochondria] → L-Glutamate [cytosol]

55. GLUt2r_copy2_reverse
   L-Glutamate [cytosol] + H+ [cytosol] → L-Glutamate [extracellular space] + H+ [extracellular space]

56. 12DGRtm_reverse
   1 2 Diacylglycerol L major [mitochondria] → 1 2 Diacylglycerol L major [cytosol]

57. ACACtm_reverse
   Acetoacetate [mitochondria] → Acetoacetate [cytosol]

58. r1117_reverse
   DTMP [mitochondria] → DTMP [cytosol]

59. THYMDtm_reverse
   Thymidine [mitochondria] → Thymidine [cytosol]

60. ACPexch_reverse
   Acyl carrier protein [mitochondria] → Acyl carrier protein [cytosol]

61. 3MGCOAtm_reverse
   3-Methylglutaconyl-CoA [mitochondria] → 3-Methylglutaconyl-CoA [cytosol]

62. LEUt5m_reverse
   L-Leucine [mitochondria] → L-Leucine [cytosol]

63. LEUt2r_reverse
   H+ [cytosol] + L-Leucine [cytosol] → H+ [extracellular space] + L-Leucine [extracellular space]

64. L leucine reversible transport via proton symport (LEUt2r)
   H+ [extracellular space] + L-Leucine [extracellular space] → H+ [cytosol] + L-Leucine [cytosol]

65. VALt5m_reverse
   L-Valine [mitochondria] → L-Valine [cytosol]

66. VALt2r_reverse
   H+ [cytosol] + L-Valine [cytosol] → H+ [extracellular space] + L-Valine [extracellular space]

67. L valine reversible transport via proton symport (VALt2r)
   H+ [extracellular space] + L-Valine [extracellular space] → H+ [cytosol] + L-Valine [cytosol]

68. PMTCOAtm_reverse
   Palmitoyl-CoA (n-C16:0CoA) [cytosol] → Palmitoyl-CoA (n-C16:0CoA) [mitochondria]

69. GTHOXtm_reverse
   Oxidized glutathione [mitochondria] → Oxidized glutathione [cytosol]

70. TYRt2m_reverse
   H+ [mitochondria] + L-Tyrosine [mitochondria] → H+ [cytosol] + L-Tyrosine [cytosol]

71. CMPtn_reverse
   CMP [nucleus] → CMP [cytosol]

72. UDPtn_reverse
   UDP [nucleus] → UDP [cytosol]

73. DTDPtn_reverse
   DTDP [nucleus] → DTDP [cytosol]

74. DTTPtn_reverse
   DTTP [nucleus] → DTTP [cytosol]

75. TRPDRDtn_reverse
   Reduced tryparedoxin [nucleus] → Reduced tryparedoxin [cytosol]

76. TRPDOXtn_reverse
   Oxidized tryparedoxin [nucleus] → Oxidized tryparedoxin [cytosol]

77. DUMPtn_reverse
   DUMP [nucleus] → DUMP [cytosol]

78. DIDPtn_reverse
   DIDP; 2'-deoxyinosine-5'-diphosphate(3-) [nucleus] → DIDP; 2'-deoxyinosine-5'-diphosphate(3-) [cytosol]

79. DITPtn_reverse
   DITP(4-) [nucleus] → DITP(4-) [cytosol]

80. GTPtn_reverse
   GTP [nucleus] → GTP [cytosol]

81. DGTPtn_reverse
   DGTP [nucleus] → DGTP [cytosol]

82. DCTPtn_reverse
   DCTP [nucleus] → DCTP [cytosol]

83. IDPtn_reverse
   IDP [nucleus] → IDP [cytosol]

84. ITPtn_reverse
   ITP [nucleus] → ITP [cytosol]

85. CO2t_reverse
   CO2 [cytosol] → CO2 [extracellular space]

86. ALAPAT4te_reverse
   L-Alanine [cytosol] → L-Alanine [extracellular space]

87. GLYCtg_reverse
   Glycerol [peroxisome/glyoxysome] → Glycerol [cytosol]

88. GLCBtg_reverse
   B DASH D DASH glucose c [peroxisome/glyoxysome] → B DASH D DASH glucose c [cytosol]

89. GLCAtg_reverse
   A DASH D DASH glucose c [peroxisome/glyoxysome] → A DASH D DASH glucose c [cytosol]

90. GLYtm_reverse
   Glycine [mitochondria] → Glycine [cytosol]

91. GLYt_reverse
   Glycine [cytosol] → Glycine [extracellular space]

92. GLYt2r_reverse
   Glycine [cytosol] + H+ [cytosol] → Glycine [extracellular space] + H+ [extracellular space]

93. H2Ot_reverse
   H2O [cytosol] → H2O [extracellular space]

94. ACtm_reverse
   Acetate [mitochondria] → Acetate [cytosol]

95. ACtr_reverse
   Acetate [cytosol] → Acetate [extracellular space]

96. ACt2r_reverse
   Acetate [cytosol] + H+ [cytosol] → Acetate [extracellular space] + H+ [extracellular space]

97. PIt2r_reverse
   H+ [cytosol] + Phosphate [cytosol] → H+ [extracellular space] + Phosphate [extracellular space]

98. 12DGRter_reverse
   1 2 Diacylglycerol L major [endoplasmic reticulum] → 1 2 Diacylglycerol L major [cytosol]

99. DGMPter_reverse
   DGMP [endoplasmic reticulum] → DGMP [cytosol]

100. GMPter_reverse
   GMP [endoplasmic reticulum] → GMP [cytosol]

101. AMPtr_reverse
   AMP [endoplasmic reticulum] → AMP C10H12N5O7P [cytosol]

102. PTD1INOter_reverse
   Phosphatidyl 1D myo inositol L major [endoplasmic reticulum] → Phosphatidyl 1D myo inositol L major [cytosol]

103. DGDPter_reverse
   DGDP [endoplasmic reticulum] → DGDP [cytosol]

104. CHLt2_reverse
   Choline [cytosol] + H+ [cytosol] → Choline [extracellular space] + H+ [extracellular space]

105. LYSt2r_reverse
   H+ [cytosol] + L-Lysine [cytosol] → H+ [extracellular space] + L-Lysine [extracellular space]

106. ALAt2r_reverse
   L-Alanine [cytosol] + H+ [cytosol] → L-Alanine [extracellular space] + H+ [extracellular space]

107. ERGSTt_reverse
   Ergosterol [cytosol] → Ergosterol [extracellular space]

108. METt2r_reverse
   H+ [cytosol] + L-Methionine [cytosol] → H+ [extracellular space] + L-Methionine [extracellular space]

109. H2s transport (diffusion) (H2St1)
   Hydrogen sulfide [cytosol] → Hydrogen sulfide [extracellular space]

110. H2St1_reverse
   Hydrogen sulfide [extracellular space] → Hydrogen sulfide [cytosol]

111. Inositol transport in via proton symport (INSTt2)
   H+ [extracellular space] + Myo-Inositol [extracellular space] → H+ [cytosol] + Myo-Inositol [cytosol]

112. INSTt2_reverse
   H+ [cytosol] + Myo-Inositol [cytosol] → H+ [extracellular space] + Myo-Inositol [extracellular space]

113. L histidine reversible transport via proton symport (HISt2r)
   H+ [extracellular space] + L-Histidine [extracellular space] → H+ [cytosol] + L-Histidine [cytosol]

114. HISt2r_reverse
   H+ [cytosol] + L-Histidine [cytosol] → H+ [extracellular space] + L-Histidine [extracellular space]

115. L isoleucine reversible transport via proton symport (ILEt2r)
   H+ [extracellular space] + L-Isoleucine [extracellular space] → H+ [cytosol] + L-Isoleucine [cytosol]

116. ILEt2r_reverse
   H+ [cytosol] + L-Isoleucine [cytosol] → H+ [extracellular space] + L-Isoleucine [extracellular space]

117. L phenylalanine reversible transport via proton symport (PHEt2r)
   H+ [extracellular space] + L-Phenylalanine [extracellular space] → H+ [cytosol] + L-Phenylalanine [cytosol]

118. PHEt2r_reverse
   H+ [cytosol] + L-Phenylalanine [cytosol] → H+ [extracellular space] + L-Phenylalanine [extracellular space]

119. D-alanine transport via proton symport (DALAt2r)
   D-Alanine [extracellular space] + H+ [extracellular space] → D-Alanine [cytosol] + H+ [cytosol]

120. DALAt2r_reverse
   D-Alanine [cytosol] + H+ [cytosol] → D-Alanine [extracellular space] + H+ [extracellular space]

121. L serine reversible transport via proton symport (SERt2r)
   H+ [extracellular space] + L-Serine [extracellular space] → H+ [cytosol] + L-Serine [cytosol]

122. SERt2r_reverse
   H+ [cytosol] + L-Serine [cytosol] → H+ [extracellular space] + L-Serine [extracellular space]

123. GLYC3P_DHAPtg_reverse
   Dihydroxyacetone phosphate [cytosol] + Glycerol 3-phosphate [peroxisome/glyoxysome] → Dihydroxyacetone phosphate [peroxisome/glyoxysome] + Glycerol 3-phosphate [cytosol]

124. GLY3Pt_reverse
   Glycerol 3-phosphate [cytosol] → Glycerol 3-phosphate [peroxisome/glyoxysome]

125. ASPGLU2m_reverse
   L-Aspartate [cytosol] + L-Glutamate [mitochondria] → L-Aspartate [mitochondria] + L-Glutamate [cytosol]

126. ASPt3m_reverse
   L-Aspartate [mitochondria] → L-Aspartate [cytosol]

127. ASPt2r_copy2_reverse
   L-Aspartate [cytosol] + H+ [cytosol] → L-Aspartate [extracellular space] + H+ [extracellular space]